A KEGG organism pathway
Organism: Salmonella enterica subsp. enterica serovar Typhimurium LT2 (Prokaryotes > Bacteria > Enterobacteria > Salmonella)
Derived from the reference map by orthology, which does not show that the pathway is active here.

[Reaction sequence 1]
1. D-Glucose 1-phosphate => ADP-glucose. ATP + D-Glucose 1-phosphate <=> Diphosphate + ADP-glucose (R00948, EC 2.7.7.27). Catalysed by glucose-1-phosphate adenylyltransferase: glgC (STM3536).
2. ADP-glucose => Amylose. ADP-glucose + Amylose <=> ADP + Amylose (R02421, EC 2.4.1.21). Catalysed by starch synthase: glgA (STM3535).
3. Amylose <=> Starch (R02110, EC 2.4.1.18). Catalysed by 1,4-alpha-glucan branching enzyme: glgB (STM3538).
4. Starch => Maltodextrin. Starch + n H2O <=> (n+1) Maltodextrin (R11261, EC 3.2.1.68). Catalysed by isoamylase: STM1558.
5. Maltodextrin <=> 1-alpha-D-[(1->4)-alpha-D-Glucosyl](n-1)-alpha-D-glucopyranoside (R01824, EC 5.4.99.15). Catalysed by (1->4)-alpha-D-glucan 1-alpha-D-glucosylmutase: STM1559.
6. 1-alpha-D-[(1->4)-alpha-D-Glucosyl](n-1)-alpha-D-glucopyranoside => alpha,alpha-Trehalose. 1-alpha-D-[(1->4)-alpha-D-Glucosyl](n-1)-alpha-D-glucopyranoside + H2O <=> alpha,alpha-Trehalose + Maltodextrin (R11256, EC 3.2.1.141). Catalysed by maltooligosyltrehalose trehalohydrolase: STM1560.

[Reaction sequence 2]
1. Starch => D-Glucose 1-phosphate. Starch + Orthophosphate <=> Amylose + D-Glucose 1-phosphate (R02111, EC 2.4.1.1). Catalysed by glycogen phosphorylase: malP (STM3514), glgP (STM3534); 4-alpha-glucanotransferase: malQ (STM3513); glycogen debranching enzyme: glgX (STM3537).
2. D-Glucose 1-phosphate <=> D-Glucose 6-phosphate (R08639, EC 5.4.2.2). Catalysed by phosphoglucomutase: pgm (STM0698).

[Further reactions]
D-Glucose 1-phosphate => UDP-glucose. UTP + D-Glucose 1-phosphate <=> Diphosphate + UDP-glucose (R00289, EC 2.7.7.9). Catalysed by UTP--glucose-1-phosphate uridylyltransferase: galU (STM1752), galF (STM2098).
D-Glucose 1-phosphate => CDP-glucose. CTP + D-Glucose 1-phosphate <=> Diphosphate + CDP-glucose (R00956, EC 2.7.7.33). Catalysed by glucose-1-phosphate cytidylyltransferase: rfbF (STM2092).
D-Glucose => D-Glucose 6-phosphate. ATP + D-Glucose <=> ADP + D-Glucose 6-phosphate (R00299, EC 2.7.1.2). Catalysed by glucokinase: glk (STM2403).
alpha,alpha-Trehalose => D-Glucose. alpha,alpha-Trehalose + H2O <=> 2 D-Glucose (R00010, EC 3.2.1.28). Catalysed by alpha,alpha-trehalase: treA (STM1796), treF (STM3603).
D-Glucose 6-phosphate <=> D-Fructose 6-phosphate (R00771, EC 5.3.1.9). Catalysed by glucose-6-phosphate isomerase: pgi (STM4221); glucose-6-phosphate isomerase, archaeal: STM2757.
UDP-glucose + D-Glucose 6-phosphate => alpha,alpha'-Trehalose 6-phosphate. UDP-glucose + alpha-D-Glucose 6-phosphate <=> UDP + alpha,alpha'-Trehalose 6-phosphate (R02737, EC 2.4.1.15). Catalysed by trehalose 6-phosphate synthase: otsA (STM1928).
alpha,alpha'-Trehalose 6-phosphate => D-Glucose + D-Glucose 6-phosphate. H2O + alpha,alpha'-Trehalose 6-phosphate <=> D-Glucose + D-Glucose 6-phosphate (R00837, EC 3.2.1.93). Catalysed by trehalose-6-phosphate hydrolase: treC (STM4453).
alpha,alpha'-Trehalose 6-phosphate => alpha,alpha-Trehalose. alpha,alpha'-Trehalose 6-phosphate + H2O <=> alpha,alpha-Trehalose + Orthophosphate (R02778, EC 3.1.3.12). Catalysed by trehalose 6-phosphate phosphatase: otsB (STM1929).
alpha,alpha-Trehalose => alpha,alpha'-Trehalose 6-phosphate. alpha,alpha-Trehalose + Protein N(pi)-phospho-L-histidine <=> alpha,alpha'-Trehalose 6-phosphate + Protein histidine (R02780, EC 2.7.1.201). Catalysed by sugar PTS system EIIA component: crr (STM2433).
Cellobiose => D-Glucose. Cellobiose + H2O <=> 2 D-Glucose (R00306, EC 3.2.1.21). Catalysed by beta-glucosidase: bglX (STM2166).
Cellobiose => 6-Phospho-beta-D-glucosyl-(1,4)-D-glucose. Protein N(pi)-phospho-L-histidine + Cellobiose <=> Protein histidine + 6-Phospho-beta-D-glucosyl-(1,4)-D-glucose (R11172, EC 2.7.1.205). Catalysed by cellobiose PTS system EIIA component: celC (STM1314); cellobiose PTS system EIIB component: celA (STM1312); cellobiose PTS system EIIC component: celB (STM1313).
6-Phospho-beta-D-glucosyl-(1,4)-D-glucose => D-Glucose 6-phosphate + D-Glucose. 6-Phospho-beta-D-glucosyl-(1,4)-D-glucose + H2O <=> D-Glucose + D-Glucose 6-phosphate (R00839, EC 3.2.1.86). Catalysed by 6-phospho-beta-glucosidase: celF (STM1316); 6-phospho-beta-glucosidase: bglA (STM3051), STM3775.
Cellodextrin => Cellobiose + D-Glucose. Cellodextrin + (n-2) H2O <=> (n-2) D-Glucose + Cellobiose (R02887, EC 3.2.1.21). Catalysed by beta-glucosidase: bglX.
Starch <=> Dextrin + Maltose (R02112, EC 3.2.1.1). Catalysed by alpha-amylase: amyA (STM1963), malS (STM3664).
Maltose => D-Glucose. Maltose + H2O <=> 2 D-Glucose (R00028, EC 3.2.1.20). Catalysed by alpha-glucosidase: malZ (STM0401).
Maltose => Maltose 6'-phosphate. Protein N(pi)-phospho-L-histidine + Maltose <=> Protein histidine + Maltose 6'-phosphate (R04111, EC 2.7.1.208). Catalysed by sugar PTS system EIIA component: crr.
Maltose => D-Glucose + Amylose. Amylose + n D-Glucose <=> n Maltose (R05196, EC 2.4.1.25). Catalysed by 4-alpha-glucanotransferase: malQ.
Maltodextrin => Maltose. Maltodextrin + H2O <=> Maltose (R11262, EC 3.2.1.1). Catalysed by alpha-amylase: amyA, malS.
Sucrose => D-Glucose + D-Fructose. Sucrose + H2O <=> D-Fructose + D-Glucose (R00801, EC 3.2.1.20). Catalysed by alpha-glucosidase: malZ.
D-Fructose => D-Fructose 6-phosphate. ATP + D-Fructose <=> ADP + D-Fructose 6-phosphate (R00760, EC 2.7.1.4). Catalysed by fructokinase: yajF (STM0393).
Sucrose => Sucrose 6-phosphate. Sucrose + Protein N(pi)-phospho-L-histidine <=> Sucrose 6-phosphate + Protein histidine (R00811, EC 2.7.1.211). Catalysed by sucrose PTS system EIIBCA or EIIBC component: STM2570.
UDP-glucose => Cellulose. UDP-glucose + Cellulose <=> UDP + Cellulose (R02889, EC 2.4.1.12). Catalysed by cellulose synthase (UDP-forming): yhjO (STM3619).
beta-D-Glucoside => D-Glucose. beta-D-Glucoside + H2O <=> D-Glucose + ROH (R03527, EC 3.2.1.21). Catalysed by beta-glucosidase: bglX.

[Compounds on the reference map, across all species]
UDP-glucose; D-Glucose; D-Fructose 6-phosphate; Sucrose; D-Glucose 6-phosphate; D-Fructose; D-Glucose 1-phosphate; Cellobiose; Maltose; Isomaltose; Starch; Dextran; GDP-glucose; ADP-glucose; CDP-glucose; beta-D-Glucose 1-phosphate; alpha,alpha'-Trehalose 6-phosphate; Amylose; Dextrin; Cellulose; beta-D-Glucoside; 1,3-beta-D-Glucan; Cyclomaltodextrin; alpha,alpha-Trehalose; alpha-D-Glucose 1,6-bisphosphate; Levanbiose; Cellodextrin; Maltodextrin; Sucrose 6'-phosphate; Maltose 6'-phosphate; (2,1-beta-D-Fructosyl)n; 6-Phospho-beta-D-glucosyl-(1,4)-D-glucose; 3-Ketosucrose; Levan; 1-alpha-D-[(1->4)-alpha-D-Glucosyl](n-1)-alpha-D-glucopyranoside; Sucrose 6-phosphate; alpha-Maltose 1-phosphate

The pathway described above: Starch and sucrose metabolism - Salmonella enterica subsp. enterica serovar Typhimurium LT2
KEGG pathway stm00500
Class: Metabolism > Carbohydrate metabolism

[Modules complete in this genome]
Trehalose biosynthesis, D-glucose-1P => trehalose (M00565)
Glycogen degradation, glycogen => glucose-6P (M00855)
Glycogen biosynthesis, glucose-1P => glycogen/starch (M00854)

[Related pathways]
Glycolysis / Gluconeogenesis; Mycolic acid biosynthesis; Amino sugar and nucleotide sugar metabolism
